One subsystem of Oscillatoria-nigro-viridis (paromita98/RECONSTRUCTION-OF-GENOME-SCALE-METABOLIC-MODEL), a genome-scale metabolic model of an organism or community that the file does not name: 6 reactions.

reaction | equation | compartment | EC | gene rule | PMID
3-Hydroxypropionyl-CoA hydro-lyase | 3-Hydroxypropanoyl-CoA ⇌ H2O + Acrylyl-CoA | cytosol | 4.2.1.116 | - | -
acyl-CoA oxidase (octadecanoyl-CoA), peroxisomal | H+ + O2 + strcoa → H2O2 + (2E)-Octadecenoyl-CoA | cytosol | 1.3.3.6 | - | -
acyl-CoA oxidase (hexadecanoyl-CoA), peroxisomal | O2 + Palmitoyl-CoA → H2O2 + (2E)-Hexadecenoyl-CoA | cytosol | 1.3.3.6 | - | -
acyl-CoA oxidase | O2 + Myristoyl-CoA → H2O2 + (2E)-Tetradecenoyl-CoA | cytosol | 1.3.3.6 | - | -
acyl-CoA oxidase (dodecanoyl-CoA), peroxisomal | O2 + Lauroyl-CoA → H2O2 + (2E)-Dodecenoyl-CoA | cytosol | 1.3.3.6 | - | -
acyl-CoA oxidase (decanoyl-CoA), peroxisomal | O2 + Decanoyl-CoA → H2O2 + (2E)-Decenoyl-CoA | cytosol | 1.3.3.6 | - | -

Subsystem: fatty acid beta-oxidation VI (peroxisome)